Phosphonate and phosphinate metabolism in Enterococcus mundtii
Subsystem of 53346.53 (emmamglass/PATHGENN), a genome-scale metabolic model of Enterococcus mundtii. It holds 3 reactions and 3 genes.
The model file names no subsystems; reactions are grouped by the subsystem or pathway that their identifiers have in BiGG, VMH, KEGG or MetaCyc, so a group may be only a fragment of its pathway.
The model names genes by KEGG entries, such as strc:AA958_19955. These are probably homologs, not this organism's own genes.

1. acetyl-CoA:demethylphosphinothricin N-acetyltransferase, EC 2.3.1.-, 2.3.1.183
   Demethylphosphinothricin + Acetyl-CoA <-> N-Adpt + CoA + H+  (cytosol)
   Genes: strc:AA958_19955

2. (2-Aminoethyl)phosphonate:pyruvate aminotransferase, EC 2.6.1.37
   Ciliatine + Pyruvate <-> Phosphonoacetaldehyde + L-Alanine  (cytosol)
   Genes: emu:EMQU_1818

3. 2-Phosphonoacetaldehyde phosphonohydrolase, EC 3.11.1.1
   Phosphonoacetaldehyde + H2O -> Phosphate + H+ + Acetaldehyde  (cytosol)
   Genes: emu:EMQU_1817